reduced_model_S30 (LewisLabUCSD/iCHO3K): FATTY ACID METABOLISM (part 4 of 7)
Organism: an organism or community that the file does not name
1294 reactions and 130 genes.

586. transport into the mitochondria (carnitine)
   linoelaidyl carnitine [cytosol] → linoelaidyl carnitine [mitochondrion]
   Genes: Slc25a20

587. carnitine transferase
   CoA + linoelaidyl carnitine → l-carnitine + 6Z,9Z-octadecadienoyl-CoA  (mitochondrion)
   Genes: Cpt2

588. acyl-CoA dehydrogenase (n-6,C18:2)
   FAD + 6Z,9Z-octadecadienoyl-CoA → FADH2 + trans,trans,trans-2,9,12-octadecatrienoyl-coa  (mitochondrion)
   Genes: Acadm or Acadl or Acadvl or Acad9

589. 3-hydroxyacyl-CoA dehydratase (n-6,C18:2)
   h2o + trans,trans,trans-2,9,12-octadecatrienoyl-coa → (3S)-3-Hydroxylinoleoyl-CoA  (mitochondrion)
   Genes: Hadha

590. 3-hydroxyacyl-CoA dehydrogenase (n-6,C18:2)
   NAD+ + (3S)-3-Hydroxylinoleoyl-CoA → H+ + NADH + 3-oxo-(9E,12E)-octadecadienoyl-CoA  (mitochondrion)
   Genes: Hsd17b10 or Hadha or Hadh

591. acetyl-CoA C-acyltransferase (n-6,C18:2)
   CoA + 3-oxo-(9E,12E)-octadecadienoyl-CoA → acetyl-coa + trans7,10-hexadecadienoyl coenzyme a  (mitochondrion)
   Genes: Acaa2 or Hadhb

592. acyl-CoA dehydrogenase (n-6,C16:2)
   FAD + trans7,10-hexadecadienoyl coenzyme a → FADH2 + trans,trans,trans-2,7,10-hexadecatrienoyl-coa  (mitochondrion)
   Genes: Acadm or Acadl or Acadvl or Acad9

593. 3-hydroxyacyl-CoA dehydratase (n-6,C16:2)
   h2o + trans,trans,trans-2,7,10-hexadecatrienoyl-coa → (S)-3-Hydroxy-7Z,10Z-Hexadecadienoyl-CoA  (mitochondrion)
   Genes: Hadha

594. 3-hydroxyacyl-CoA dehydrogenase (n-6,C16:2)
   NAD+ + (S)-3-Hydroxy-7Z,10Z-Hexadecadienoyl-CoA → H+ + NADH + 3-Oxo-7Z,10Z-Hexadecadienoyl-CoA  (mitochondrion)
   Genes: Hsd17b10 or Hadha or Hadh

595. acetyl-CoA C-acyltransferase (n-6,C16:2)
   CoA + 3-Oxo-7Z,10Z-Hexadecadienoyl-CoA → acetyl-coa + trans5,8tetradecadienoyl coenzyme a  (mitochondrion)
   Genes: Acaa2 or Hadhb

596. acyl-CoA dehydrogenase (n-6,C14:2)
   FAD + trans5,8tetradecadienoyl coenzyme a → FADH2 + trans,trans,trans-2,5,8-tetradecatrienoyl-coa  (mitochondrion)
   Genes: Acadm or Acadl or Acadvl or Acad9

597. 3-hydroxyacyl-CoA dehydratase (n-6,C14:2)
   h2o + trans,trans,trans-2,5,8-tetradecatrienoyl-coa → (S)-3-hydroxy-(5E,8E)-tetradecadienoyl-CoA  (mitochondrion)
   Genes: Hadha

598. 3-hydroxyacyl-CoA dehydrogenase (n-6,C14:2)
   NAD+ + (S)-3-hydroxy-(5E,8E)-tetradecadienoyl-CoA → H+ + NADH + (S)-3-hydroxy-(5E,8E)-tetradecadienoyl-CoA  (mitochondrion)
   Genes: Hsd17b10 or Hadha or Hadh

599. acetyl-CoA C-acyltransferase (n-6,C14:2)
   CoA + (S)-3-hydroxy-(5E,8E)-tetradecadienoyl-CoA → acetyl-coa + trans 3,6 dodecadienoyl coenzyme a  (mitochondrion)
   Genes: Acaa2 or Hadhb

600. Dodecenoyl-CoA isomerase (n-6,C12:2)
   trans 3,6 dodecadienoyl coenzyme a ⇌ trans 2,6 dodecadienoyl coenzyme a  (mitochondrion)
   Genes: Eci1

601. 3-hydroxyacyl-CoA dehydratase (n-6,C12:1)
   h2o + trans 2,6 dodecadienoyl coenzyme a → (3s)-3-hydroxydodec-cis-6-enoyl-coa  (mitochondrion)
   Genes: Hadha

602. Hydrolysis of Trans7, 10-Hexadecadienoylcoa to 7Z, 10Z-Hexadecadienoic Acid
   h2o + trans7,10-hexadecadienoyl coenzyme a → CoA + H+ + 7z,10z-hexadecadienoic acid  (mitochondrion)
   Genes: Acot13

603. 3-hydroxyacyl-CoA dehydrogenase (n-6,C18:2)
   NAD+ + (3S)-3-Hydroxylinoleoyl-CoA → H+ + NADH + 3-oxolinoleoyl-coa; 3-oxo-(9z,12z)-9,12-octadecadienoyl coa  (mitochondrion)
   Genes: Hadha

604. acetyl-CoA C-acyltransferase (n-6,C18:2)
   CoA + 3-oxolinoleoyl-coa; 3-oxo-(9z,12z)-9,12-octadecadienoyl coa → acetyl-coa + cis,cis-palmito-7,10-dienoyl coenzyme a  (mitochondrion)
   Genes: Acaa2 or Hadhb

605. Beta oxidation of fatty acid
   h2o + CoA + NAD+ + FAD + cis,cis-palmito-7,10-dienoyl coenzyme a → acetyl-coa + H+ + NADH + FADH2 + cis,cis-myristo-5,8-dienoyl coenzyme a  (mitochondrion)
   Genes: (Acadvl or Acadl) and Hadha and Hadhb

606. acyl-CoA dehydrogenase (n-6,C16:2)
   FAD + cis,cis-palmito-7,10-dienoyl coenzyme a → FADH2 + trans,cis,cis-2,7,10-hexadecatrienoyl-coa  (mitochondrion)
   Genes: Acadl or Acadvl or Acad9

607. 3-hydroxyacyl-CoA dehydratase (n-6,C16:2)
   h2o + trans,cis,cis-2,7,10-hexadecatrienoyl-coa ⇌ (3S)-3-Hydroxy-cis,cis-palmito-7,10-dienoyl-CoA  (mitochondrion)
   Genes: Hadha

608. 3-hydroxyacyl-CoA dehydrogenase (n-6,C16:2)
   NAD+ + (3S)-3-Hydroxy-cis,cis-palmito-7,10-dienoyl-CoA → H+ + NADH + 3-oxo-(7Z,10Z)-hexadecadienoyl-CoA  (mitochondrion)
   Genes: Hadha

609. acetyl-CoA C-acyltransferase (n-6,C16:2)
   CoA + 3-oxo-(7Z,10Z)-hexadecadienoyl-CoA → acetyl-coa + cis,cis-myristo-5,8-dienoyl coenzyme a  (mitochondrion)
   Genes: Acaa2 or Hadhb

610. 3-hydroxyacyl-CoA dehydratase (n-6,C18:2)
   h2o + trans,cis,cis-2,9,12-octadecatrienoyl coenzyme a ⇌ (3S)-3-Hydroxylinoleoyl-CoA  (mitochondrion)
   Genes: Hadha

611. Enoyl Coenzyme A Hydratase
   8 h2o + 8 CoA + 8 NAD+ + 6 FAD + 6Z,9Z-octadecadienoyl-CoA → 9 acetyl-coa + 8 H+ + 8 NADH + 6 FADH2  (mitochondrion)
   Genes: Hsd17b10 or Acadvl or Acadl or Acadm or Echs1 or Hadhb or Acaa2 or Acad9

612. Palmitoyl-CoA:L-carnitine O-palmitoyltransferase Fatty acid metabolism EC:2.3.1.21
   l-carnitine + linoleic coenzyme a ⇌ CoA + linoleyl carnitine  (cytosol)
   Genes: Cpt1c or Cpt1b or Cpt1a

613. transport into the mitochondria (carnitine)
   linoleyl carnitine [cytosol] → linoleyl carnitine [mitochondrion]
   Genes: Slc25a20

614. carnitine transferase
   CoA + linoleyl carnitine → l-carnitine + linoleic coenzyme a  (mitochondrion)
   Genes: Cpt2

615. mitochondrial acyl-CoA thioesterase (C18:13)
   h2o + linoleic coenzyme a → CoA + H+ + Linoleic Acid  (mitochondrion)
   Genes: Acot7 or Acot11 or Acot13 or Them4 or Them5

616. Long-Chain-Fatty-Acid- Coenzyme A Ligase
   CoA + atp c10h12n5o13p3 + Linoleic Acid ⇌ amp c10h12n5o7p + diphosphate + linoleic coenzyme a  (mitochondrion)
   Genes: Acsl4 or Acsl3 or Acsl1 or Acsl5 or Acsl6

617. Beta oxidation of fatty acid
   h2o + CoA + NAD+ + FAD + linoleic coenzyme a → acetyl-coa + H+ + NADH + FADH2 + cis,cis-palmito-7,10-dienoyl coenzyme a  (mitochondrion)
   Genes: (Acadl or Acadvl) and Hadha and Hadhb

618. Fatty Acid Beta Oxidation (C18:2->C16:2), Mitochondrial
   h2o + CoA + NAD+ + FAD + linoleic coenzyme a → acetyl-coa + H+ + NADH + FADH2 + 7,10-hexadecadienoyl coenzyme a  (mitochondrion)
   Genes: (Acadl or Acadvl) and Hadha and Hadhb

619. Fatty Acid Beta Oxidation (C16:2->C14:2), Mitochondrial
   h2o + CoA + NAD+ + FAD + 7,10-hexadecadienoyl coenzyme a → acetyl-coa + H+ + NADH + FADH2 + cis,cis-myristo-5,8-dienoyl coenzyme a  (mitochondrion)
   Genes: Acadvl and Hadha and Hadhb

620. acyl-CoA dehydrogenase (n-6,C18:2)
   FAD + linoleic coenzyme a → FADH2 + trans,cis,cis-2,9,12-octadecatrienoyl coenzyme a  (mitochondrion)
   Genes: Acadl or Acadvl or Acad9

621. carnitine O-palmitoyltransferase
   l-carnitine + (9Z,12Z,15Z-Octadecatrienoyl) coenzyme A ⇌ CoA + alpha-linolenyl carnitine  (cytosol)
   Genes: Cpt1c or Cpt1b or Cpt1a

622. transport into the mitochondria (carnitine)
   alpha-linolenyl carnitine [cytosol] → alpha-linolenyl carnitine [mitochondrion]
   Genes: Slc25a20

623. carnitine transferase
   CoA + alpha-linolenyl carnitine → l-carnitine + (9Z,12Z,15Z-Octadecatrienoyl) coenzyme A  (mitochondrion)
   Genes: Cpt2

624. 3-hydroxyacyl-CoA dehydratase (n-3,C18:3)
   h2o + (9Z,12Z,15Z-Octadecatrienoyl) coenzyme A ⇌ (S)-3-hyroxy-(9Z,12Z,15Z)-octadecatrienoyl-CoA  (mitochondrion)
   Genes: Hadha

625. 3-hydroxyacyl-CoA dehydrogenase (n-3,C18:3)
   NAD+ + (S)-3-hyroxy-(9Z,12Z,15Z)-octadecatrienoyl-CoA → H+ + NADH + 3-oxo-(9Z,12Z,15Z)-octadecatrienoyl-CoA  (mitochondrion)
   Genes: Hadha

626. acetyl-CoA C-acyltransferase (n-3,C18:3)
   CoA + 3-oxo-(9Z,12Z,15Z)-octadecatrienoyl-CoA → acetyl-coa + (7Z,10Z,13Z)-hexadecatrienoyl-CoA  (mitochondrion)
   Genes: Acaa2 or Hadhb

627. acyl-CoA dehydrogenase (n-3,C16:3)
   FAD + (7Z,10Z,13Z)-hexadecatrienoyl-CoA → FADH2 + 2,7,10,13-hexadecatetraenoyl coenzyme a  (mitochondrion)
   Genes: Acadl or Acadvl or Acad9

628. 3-hydroxyacyl-CoA dehydratase (n-3,C16:3)
   h2o + 2,7,10,13-hexadecatetraenoyl coenzyme a ⇌ (S)-3-hydroxy-(7Z,10Z,13Z)-hexadecatrienoyl-CoA  (mitochondrion)
   Genes: Hadha

629. 3-hydroxyacyl-CoA dehydrogenase (n-3,C16:3)
   NAD+ + (S)-3-hydroxy-(7Z,10Z,13Z)-hexadecatrienoyl-CoA → H+ + NADH + 3-oxo-(7Z,10Z,13Z)-hexadecatrienoyl-CoA  (mitochondrion)
   Genes: Hadha

630. acetyl-CoA C-acyltransferase (n-3,C16:3)
   CoA + 3-oxo-(7Z,10Z,13Z)-hexadecatrienoyl-CoA → acetyl-coa + cis,cis,cis-5,8,11-tetradecatrienoyl-coa  (mitochondrion)
   Genes: Acaa2 or Hadhb

631. acyl-CoA dehydrogenase (n-3,C14:3)
   FAD + cis,cis,cis-5,8,11-tetradecatrienoyl-coa → FADH2 + (2Z,5Z,8Z,11Z)-tetradecatetraenoyl-CoA  (mitochondrion)
   Genes: Acadm or Acadl

632. 3-hydroxyacyl-CoA dehydratase (n-3,C14:3)
   h2o + (2Z,5Z,8Z,11Z)-tetradecatetraenoyl-CoA ⇌ (S)-3-hydroxy-(5Z,8Z,11Z)-tetradecatrienoyl-CoA  (mitochondrion)
   Genes: Hadha

633. 3-hydroxyacyl-CoA dehydrogenase (n-3,C14:3)
   NAD+ + (S)-3-hydroxy-(5Z,8Z,11Z)-tetradecatrienoyl-CoA → H+ + NADH + 3-oxo-(5Z,8Z,11Z)-tetradecatrienoyl-CoA  (mitochondrion)
   Genes: Hadha

634. acetyl-CoA C-acyltransferase (n-3,C14:3)
   CoA + 3-oxo-(5Z,8Z,11Z)-tetradecatrienoyl-CoA → acetyl-coa + cis,cis,cis-3,6,9-dodecatrienoyl-coa  (mitochondrion)
   Genes: Acaa2 or Hadhb

635. Dodecenoyl-CoA isomerase (n-3,C12:3)
   (2e,6z,9z)-dodecatrienoyl-coa ⇌ cis,cis,cis-3,6,9-dodecatrienoyl-coa  (mitochondrion)
   Genes: Eci2 or Eci1

636. Hydrolysis of 7, 10, 13-Hexadecatrienoylcoa to 7, 10, 13-Hexadecatrienoic Acid
   h2o + (7Z,10Z,13Z)-hexadecatrienoyl-CoA → CoA + H+ + (z,z,z)-7,10,13-hexadecatrienoic acid  (mitochondrion)
   Genes: Acot7 or LOC100761464 or Acot13

637. Enoyl Coenzyme A Hydratase
   8 h2o + 8 CoA + 8 NAD+ + 5 FAD + (9Z,12Z,15Z-Octadecatrienoyl) coenzyme A → 9 acetyl-coa + 8 H+ + 8 NADH + 5 FADH2  (mitochondrion)
   Genes: Hsd17b10 or Acadvl or Acadl or Acadm or Echs1 or Hadhb or Acaa2 or Acad9

638. carnitine O-palmitoyltransferase
   l-carnitine + gamma-linolenoyl-coa ⇌ CoA + gamma-linolenyl carnitine  (cytosol)
   Genes: Cpt1c or Cpt1b or Cpt1a

639. transport into the mitochondria (carnitine)
   gamma-linolenyl carnitine [cytosol] → gamma-linolenyl carnitine [mitochondrion]
   Genes: Slc25a20

640. carnitine transferase
   CoA + gamma-linolenyl carnitine → l-carnitine + gamma-linolenoyl-coa  (mitochondrion)
   Genes: Cpt2

641. carnitine O-palmitoyltransferase
   l-carnitine + nervonyl coenzyme a ⇌ CoA + nervonyl carnitine; cis-15-tetracosenoyl carnitin 24:1 cis,  (cytosol)
   Genes: Cpt1c or Cpt1b or Cpt1a

642. transport into the mitochondria (carnitine)
   nervonyl carnitine; cis-15-tetracosenoyl carnitin 24:1 cis, [cytosol] → nervonyl carnitine; cis-15-tetracosenoyl carnitin 24:1 cis, [mitochondrion]
   Genes: Slc25a20

643. carnitine transferase
   CoA + nervonyl carnitine; cis-15-tetracosenoyl carnitin 24:1 cis, → l-carnitine + nervonyl coa; (z)-tetracos-15-enoyl coa  (mitochondrion)
   Genes: Cpt2

644. transport of 11-octadecenoyl carnitine into the mitochondrial matrix
   l-carnitine + cis-vaccenoyl CoA ⇌ CoA + 11-octadecenoyl carnitine  (cytosol)
   Genes: Cpt1a or Cpt1b or Cpt1c

645. transport of 11-octadecenoyl carnitine into the mitochondrial matrix
   11-octadecenoyl carnitine [cytosol] ⇌ 11-octadecenoyl carnitine [mitochondrion]
   Genes: Slc25a20

646. transport of 11-octadecenoyl carnitine into the mitochondrial matrix
   CoA + 11-octadecenoyl carnitine → l-carnitine + cis-vaccenoyl CoA  (mitochondrion)
   Genes: Cpt2

647. carnitine fatty-acyl transferase
   l-carnitine + pentadecanoyl coenzyme a ⇌ CoA + pendtadenoyl carnitine  (cytosol)
   Genes: Cpt1a or Cpt1b or Cpt1c

648. pentadecanoate transport into the mitochondria
   pendtadenoyl carnitine [cytosol] → pendtadenoyl carnitine [mitochondrion]
   Genes: Slc25a20

649. pentadecanoate transport into the mitochondria
   CoA + pendtadenoyl carnitine → l-carnitine + pentadecanoyl coenzyme a  (mitochondrion)
   Genes: Cpt2

650. Malonylcoa->Malonylcarnitine
   H+ + l-carnitine + malonyl coa c24h33n7o19p3s ⇌ CoA + Malonylcarnitine  (cytosol)
   Genes: Cpt1b or Cpt1a or Cpt1c or Cpt2

651. carnitine fatty-acyl transferase
   l-carnitine + rtotal2coa c ⇌ CoA + rtotal2crn  (cytosol)
   Genes: Cpt1c or Cpt1b or Cpt1a

652. R group transport into the mitochondria
   rtotal2crn [cytosol] → rtotal2crn [mitochondrion]
   Genes: Slc25a20

653. R group transport into the mitochondria
   CoA + rtotal2crn → l-carnitine + rtotal2coa  (mitochondrion)
   Genes: Cpt2

654. carnitine fatty-acyl transferase
   l-carnitine + rtotal3coa c ⇌ CoA + rtotal3crn c  (cytosol)
   Genes: Cpt1c or Cpt1b or Cpt1a

655. R group transport into the mitochondria
   rtotal3crn c [cytosol] → rtotal3crn c [mitochondrion]
   Genes: Slc25a20

656. R group transport into the mitochondria
   CoA + rtotal3crn c → l-carnitine + rtotal3coa c  (mitochondrion)
   Genes: Cpt2

657. carnitine fatty-acyl transferase
   rtotalcoa c + l-carnitine ⇌ CoA + rtotalcrn  (cytosol)
   Genes: Cpt1c or Cpt1b or Cpt1a

658. R group transport into the mitochondria
   rtotalcrn [cytosol] → rtotalcrn [mitochondrion]
   Genes: Slc25a20

659. R group transport into the mitochondria
   CoA + rtotalcrn → l-carnitine + rtotalcoa  (mitochondrion)
   Genes: Cpt2

660. carnitine O-palmitoyltransferase
   l-carnitine + stearidonyl coenzyme a ⇌ CoA + stearidonyl carnitine  (cytosol)
   Genes: Cpt1c or Cpt1b or Cpt1a

661. transport into the mitochondria (carnitine)
   stearidonyl carnitine [cytosol] → stearidonyl carnitine [mitochondrion]
   Genes: Slc25a20

662. carnitine transferase
   CoA + stearidonyl carnitine → l-carnitine + stearidonyl coenzyme a  (mitochondrion)
   Genes: Cpt2

663. carnitine O-palmitoyltransferase
   l-carnitine + tetracosapentaenoyl coenzyme a, n-3 ⇌ CoA + tetracosapentaenoyl carnitine 3  (cytosol)
   Genes: Cpt1c or Cpt1b or Cpt1a

664. transport into the mitochondria (carnitine)
   tetracosapentaenoyl carnitine 3 [cytosol] → tetracosapentaenoyl carnitine 3 [mitochondrion]
   Genes: Slc25a20

665. carnitine transferase
   CoA + tetracosapentaenoyl carnitine 3 → l-carnitine + tetracosapentaenoyl coenzyme a, n-3  (mitochondrion)
   Genes: Cpt2

666. carnitine O-palmitoyltransferase
   l-carnitine + tetracosapentaenoyl coenzyme a, n-6 ⇌ CoA + tetracosapentaenoyl carnitine 6  (cytosol)
   Genes: Cpt1c or Cpt1b or Cpt1a

667. transport into the mitochondria (carnitine)
   tetracosapentaenoyl carnitine 6 [cytosol] → tetracosapentaenoyl carnitine 6 [mitochondrion]
   Genes: Slc25a20

668. carnitine transferase
   CoA + tetracosapentaenoyl carnitine 6 → l-carnitine + tetracosapentaenoyl coenzyme a, n-6  (mitochondrion)
   Genes: Cpt2

669. acyl-CoA dehydrogenase (n-6,C24:5)
   FAD + tetracosapentaenoyl coenzyme a, n-6 → FADH2 + (6Z,9Z,12Z,15Z)-tetracosahexaenoyl-CoA  (mitochondrion)
   Genes: Acadvl

670. 3-hydroxyacyl-CoA dehydratase (n-6,C24:5)
   h2o + (6Z,9Z,12Z,15Z)-tetracosahexaenoyl-CoA ⇌ (S)-3-hydroxy-(6Z,9Z,12Z,15Z,18Z)-tetracosapentaenoyl-CoA  (mitochondrion)
   Genes: Hadha

671. 3-hydroxyacyl-CoA dehydrogenase (n-6,C24:5)
   NAD+ + (S)-3-hydroxy-(6Z,9Z,12Z,15Z,18Z)-tetracosapentaenoyl-CoA → H+ + NADH + (6Z,9Z,12Z,15Z,18Z)-3-oxotetracosapentaenoyl-CoA(4-)  (mitochondrion)
   Genes: Hadha

672. acetyl-CoA C-acyltransferase (n-6,C24:5)
   CoA + (6Z,9Z,12Z,15Z,18Z)-3-oxotetracosapentaenoyl-CoA(4-) → acetyl-coa + docosa-4,7,10,13,16-pentaenoyl coenzyme a  (mitochondrion)
   Genes: Acaa2 or Hadhb

673. carnitine O-palmitoyltransferase
   l-carnitine + tetracosatetraenoyl coenzyme a ⇌ CoA + tetracosatetraenoyl carnitine  (cytosol)
   Genes: Cpt1c or Cpt1b or Cpt1a

674. transport into the mitochondria (carnitine)
   tetracosatetraenoyl carnitine [cytosol] → tetracosatetraenoyl carnitine [mitochondrion]
   Genes: Slc25a20

675. carnitine transferase
   CoA + tetracosatetraenoyl carnitine → l-carnitine + tetracosatetraenoyl coenzyme a  (mitochondrion)
   Genes: Cpt2

676. acyl-CoA dehydrogenase (n-6,C24:4)
   FAD + tetracosatetraenoyl coenzyme a → FADH2 + 2-trans-9,12,15,18-all-cis-tetracosapentaenoyl-coa  (mitochondrion)
   Genes: Acadvl

677. 3-hydroxyacyl-CoA dehydratase (n-6,C24:4)
   h2o + 2-trans-9,12,15,18-all-cis-tetracosapentaenoyl-coa ⇌ 3(s)-hydroxy-tetracosa-12,15,18,21-all-cis-tetraenoyl-coa  (mitochondrion)
   Genes: Hadha

678. 3-hydroxyacyl-CoA dehydrogenase (n-6,C24:4)
   NAD+ + 3(s)-hydroxy-tetracosa-12,15,18,21-all-cis-tetraenoyl-coa → H+ + NADH + 3-oxo-tetracosa-9,12,15,18-all-cis-tetraenoyl-coa  (mitochondrion)
   Genes: Hadha

679. acetyl-CoA C-acyltransferase (n-6,C24:4)
   CoA + 3-oxo-tetracosa-9,12,15,18-all-cis-tetraenoyl-coa → acetyl-coa + adrenyl coenzyme a  (mitochondrion)
   Genes: Acaa2 or Hadhb

680. carnitine O-palmitoyltransferase
   l-carnitine + timnodonyl coenzyme a ⇌ CoA + O-timnodonyl-L-carnitine  (cytosol)
   Genes: Cpt1b or Cpt1a or Cpt1c or Cpt2

681. transport into the mitochondria (carnitine)
   O-timnodonyl-L-carnitine [cytosol] → O-timnodonyl-L-carnitine [mitochondrion]
   Genes: Slc25a20

682. carnitine transferase
   CoA + O-timnodonyl-L-carnitine → l-carnitine + timnodonyl coenzyme a  (mitochondrion)
   Genes: Cpt2

683. acyl-CoA thioesterase (C18:32)
   h2o + (9Z,12Z,15Z-Octadecatrienoyl) coenzyme A → H+ + CoA + alpha-linolenic acid, c18:3, n-3  (cytosol)
   Genes: Acot7 or Acot11 or Acot13 or LOC100773433

684. fatty-acid--CoA ligase, EC 6.2.1.3
   atp c10h12n5o13p3 + CoA + alpha-linolenic acid, c18:3, n-3 → amp c10h12n5o7p + diphosphate + (9Z,12Z,15Z-Octadecatrienoyl) coenzyme A  (cytosol)
   Genes: Acsl1 or Acsl3 or Acsbg1 or Acsl4 or Acsl6 or LOC100772169 or Acsbg2 or Acsl5 or LOC100773414 or Slc27a3

685. HMR 2472
   H+ + o2 + NADPH + (9Z,12Z,15Z-Octadecatrienoyl) coenzyme A → 2 h2o + NADP+ + stearidonyl coenzyme a  (cytosol)
   Genes: Fads2 or Fads1 or Fads3

686. fatty-acid--CoA ligase
   atp c10h12n5o13p3 + CoA + stearidonic acid c18:4, n-3 ⇌ amp c10h12n5o7p + diphosphate + stearidonyl coenzyme a  (cytosol)
   Genes: Acsl1 or Acsl3 or Acsbg1 or Acsl4 or Acsl6 or LOC100772169 or Acsbg2 or Acsl5 or LOC100773414 or Slc27a3

687. acyl-CoA thioesterase (C18:4)
   h2o + stearidonyl coenzyme a → H+ + CoA + stearidonic acid c18:4, n-3  (cytosol)
   Genes: Acot7 or Acot11 or Acot13 or LOC100773433

688. Long-Chain-Fatty-Acid---Coa Ligase
   atp c10h12n5o13p3 + 8 H+ + CoA + stearidonic acid c18:4, n-3 → amp c10h12n5o7p + diphosphate + stearoyl-coa (n-c18:0coa)  (cytosol)
   Genes: Slc27a1 or Slc27a4 or Acsl4 or Acsl3 or Acsbg2 or Slc27a2 or Acsl1 or Acsl6 or Acsl5 or Acsbg1 or Slc27a3

689. Stearoyl Coenzyme A 9-Desaturase
   H+ + o2 + NADPH + stearoyl-coa (n-c18:0coa) → 2 h2o + NADP+ + (7Z)-octadecenoyl-CoA  (cytosol)
   Genes: LOC100750890 or Scd5

690. Palmitoyl Coenzyme A Hydrolase
   h2o + (7Z)-octadecenoyl-CoA → H+ + CoA + 7z-octadecenoic acid  (cytosol)
   Genes: LOC100753222 or LOC100753824 or Acot7 or Baat or LOC100756541 or Them5 or Them4 or LOC100772859 or LOC100773433 or LOC118238884

691. Long-Chain-Fatty-Acid Coenzyme A Ligase
   atp c10h12n5o13p3 + CoA + 7z-octadecenoic acid ⇌ amp c10h12n5o7p + diphosphate + 13z-octadecenoyl coenzyme a  (cytosol)
   Genes: Acsl4 or Acsbg1 or Acsl3 or Acsbg2 or Slc27a2 or Acsl1 or Acsl6 or Acsl5

692. Long-Chain-Fatty-Acid Coenzyme A Ligase
   atp c10h12n5o13p3 + CoA + 13z-octadecenoic acid ⇌ amp c10h12n5o7p + diphosphate + 13z-octadecenoyl coenzyme a  (cytosol)
   Genes: Acsl4 or Acsbg1 or Acsl3 or Acsbg2 or Slc27a2 or Acsl1 or Acsl6 or Acsl5

693. Palmitoyl Coenzyme A Hydrolase
   h2o + 13z-octadecenoyl coenzyme a → H+ + CoA + 13z-octadecenoic acid  (cytosol)
   Genes: LOC100753222 or LOC100753824 or Acot7 or Baat or LOC100756541 or Them5 or Them4 or LOC100772859 or LOC100773433 or LOC118238884

694. Very-Long-Chain 3-Oxoacyl Coenzyme A Synthase
   H+ + malonyl coa c24h33n7o19p3s + (7Z)-octadecenoyl-CoA → co2 + CoA + (9Z)-3-oxoicosenoyl-CoA(4-)  (cytosol)
   Genes: Elovl5 or Elovl1 or Elovl4 or Elovl3 or Elovl7 or LOC100763438 or Elovl2

695. Very-Long-Chain 3-Oxoacyl Coenzyme A Reductase
   H+ + NADPH + (9Z)-3-oxoicosenoyl-CoA(4-) → NADP+ + 3(s)-hydroxy-9-cis-eicosenoyl coenzyme a  (cytosol)
   Genes: Hsd17b12

696. Very-Long-Chain (3R)-3-Hydroxyacyl Coenzyme A Dehydratase
   3(s)-hydroxy-9-cis-eicosenoyl coenzyme a → h2o + trans,cis-2,9-eicosadienoyl coenzyme a  (cytosol)
   Genes: Hacd3 or Higd2a or Hacd1 or Hacd4 or Hacd2

697. Very-Long-Chain Enoyl Coenzyme A Reductase
   H+ + NADPH + trans,cis-2,9-eicosadienoyl coenzyme a → NADP+ + 9z-eicosenoyl coenzyme a  (cytosol)
   Genes: Tecr or Tecrl

698. Long-Chain-Fatty-Acid Coenzyme A Ligase
   atp c10h12n5o13p3 + CoA + 9z-eicosenoic acid ⇌ amp c10h12n5o7p + diphosphate + 9z-eicosenoyl coenzyme a  (cytosol)
   Genes: Acsl4 or Acsbg1 or Acsl3 or Acsbg2 or Slc27a2 or Acsl1 or Acsl6 or Acsl5

699. Palmitoyl Coenzyme A Hydrolase
   h2o + 9z-eicosenoyl coenzyme a → H+ + CoA + 9z-eicosenoic acid  (cytosol)
   Genes: LOC100753222 or LOC100753824 or Acot7 or Baat or LOC100756541 or Them5 or Them4 or LOC100772859 or LOC100773433 or LOC118238884

700. Very-Long-Chain 3-Oxoacyl Coenzyme A Synthase
   H+ + malonyl coa c24h33n7o19p3s + 9z-eicosenoyl coenzyme a → co2 + CoA + 3-oxo-11cis-docosenoyl coenzyme a  (cytosol)
   Genes: Elovl5 or Elovl1 or Elovl4 or Elovl3 or Elovl7 or LOC100763438 or Elovl2

701. Very-Long-Chain 3-Oxoacyl Coenzyme A Reductase
   H+ + NADPH + 3-oxo-11cis-docosenoyl coenzyme a → NADP+ + 3(s)-hydroxy-11cis-docosenoyl coenzyme a  (cytosol)
   Genes: Hsd17b12

702. Very-Long-Chain (3R)-3-Hydroxyacyl Coenzyme A Dehydratase
   3(s)-hydroxy-11cis-docosenoyl coenzyme a → h2o + trans,cis-2,11-docosadienoyl coenzyme a  (cytosol)
   Genes: Hacd3 or Higd2a or Hacd1 or Hacd4 or Hacd2

703. Very-Long-Chain Enoyl Coenzyme A Reductase
   H+ + NADPH + trans,cis-2,11-docosadienoyl coenzyme a → NADP+ + 11z-docosenoyl coenzyme a  (cytosol)
   Genes: Tecr or Tecrl

704. Long-Chain-Fatty-Acid Coenzyme A Ligase
   atp c10h12n5o13p3 + CoA + 11z-docosenoic acid ⇌ amp c10h12n5o7p + diphosphate + 11z-docosenoyl coenzyme a  (cytosol)
   Genes: Acsl4 or Acsbg1 or Acsl3 or Acsbg2 or Slc27a2 or Acsl1 or Acsl6 or Acsl5

705. Palmitoyl Coenzyme A Hydrolase
   h2o + 11z-docosenoyl coenzyme a → H+ + CoA + 11z-docosenoic acid  (cytosol)
   Genes: LOC100753222 or LOC100753824 or Acot7 or Baat or LOC100756541 or Them5 or Them4 or LOC100772859 or LOC100773433 or LOC118238884

706. acyl-CoA thioesterase (C18:0)
   h2o + stearoyl-coa (n-c18:0coa) → H+ + CoA + octadecanoate (n-c18:0)  (cytosol)
   Genes: Acot7 or Acot11 or Acot13 or LOC100773433

707. C180 fatty acid activation
   atp c10h12n5o13p3 + CoA + octadecanoate (n-c18:0) → amp c10h12n5o7p + diphosphate + stearoyl-coa (n-c18:0coa)  (cytosol)
   Genes: Acsl1 or Acsl3 or Acsbg1 or Acsl4 or Acsl6 or LOC100772169 or Acsbg2 or Acsl5 or LOC100773414 or Slc27a3

708. RE0565, EC 2.3.1.199
   H+ + stearoyl-coa (n-c18:0coa) + malonyl coa c24h33n7o19p3s → co2 + CoA + 3-oxoicosanoyl-coa(4-)  (cytosol)
   Genes: Elovl4 or LOC100763438 or Elovl5 or Elovl2

709. RE0566
   H+ + NADPH + 3-oxoicosanoyl-coa(4-) ⇌ NADP+ + 3-hydroxyeicosanoyl-coa (4-)  (cytosol)

710. RE0567
   3-hydroxyeicosanoyl-coa (4-) ⇌ h2o + trans-2-icosenoyl-CoA(4-)  (cytosol)

711. RE0568
   H+ + NADPH + trans-2-icosenoyl-CoA(4-) ⇌ NADP+ + arachidyl coenzyme a  (cytosol)
   Genes: Rpl14

712. RE0569
   H+ + arachidyl coenzyme a + malonyl coa c24h33n7o19p3s → co2 + CoA + 3-oxodocosanoyl-coa(4-)  (cytosol)
   Genes: Elovl4 or LOC100763438 or Elovl5 or Elovl2

713. RE0570, EC 1.1.1.330
   H+ + NADPH + 3-oxodocosanoyl-coa(4-) ⇌ NADP+ + 3-hydroxydocosanoyl-coa (4-)  (cytosol)

714. RE0571, EC 4.2.1.134
   3-hydroxydocosanoyl-coa (4-) ⇌ h2o + (2e)-docosenoyl coenzyme a  (cytosol)

715. Very-Long-Chain Enoyl Coenzyme A Reductase
   H+ + NADPH + (2e)-docosenoyl coenzyme a → NADP+ + docosanoyl coenzyme a  (cytosol)
   Genes: Tecr or Tecrl

716. acyl-CoA thioesterase (C22:0)
   h2o + docosanoyl coenzyme a → H+ + CoA + behenate, docosanoate  (cytosol)
   Genes: Acot7 or Acot11 or Acot13 or LOC100773433 or Acot6

717. acyl-CoA thioesterase (C20:0)
   h2o + arachidyl coenzyme a → H+ + CoA + arachidic acid  (cytosol)
   Genes: Acot7 or Acot13 or LOC100773433

718. fatty-acid--CoA ligase
   atp c10h12n5o13p3 + CoA + arachidic acid → amp c10h12n5o7p + diphosphate + arachidyl coenzyme a  (cytosol)
   Genes: Acsl1 or Acsl3 or Acsl4 or Acsl5 or Acsl6 or Acsbg2 or LOC100773414

719. RE3110
   H+ + stearidonyl coenzyme a + malonyl coa c24h33n7o19p3s → co2 + CoA + 3-oxo-eicosa-8,11,14,17-all-cis-tetraenoyl-coa  (cytosol)
   Genes: Elovl4 or LOC100763438 or Elovl5 or Elovl2

720. RE3112
   H+ + NADPH + 3-oxo-eicosa-8,11,14,17-all-cis-tetraenoyl-coa ⇌ NADP+ + 3(s)-hydroxy-all-cis-8,11,14,17-eicosatetraenoyl-coa  (cytosol)

721. RE3113
   3(s)-hydroxy-all-cis-8,11,14,17-eicosatetraenoyl-coa ⇌ h2o + eicosa-2e,8z,11z,14z,17z-pentaenoyl-coa  (cytosol)

722. RE3106
   H+ + NADPH + eicosa-2e,8z,11z,14z,17z-pentaenoyl-coa ⇌ NADP+ + eicosatetranoyl coenzyme a  (cytosol)

723. Palmitoyl Coenzyme A Hydrolase
   h2o + eicosatetranoyl coenzyme a → H+ + CoA + eicosatetranoic acid  (cytosol)
   Genes: LOC100753222 or LOC100753824 or Acot7 or Baat or LOC100756541 or Them5 or Them4 or LOC100772859 or LOC100773433 or LOC118238884

724. fatty-acid--CoA ligase
   atp c10h12n5o13p3 + CoA + eicosatetranoic acid → amp c10h12n5o7p + diphosphate + eicosatetranoyl coenzyme a  (cytosol)
   Genes: Acsl1 or Acsl3 or Acsl4 or Acsl5 or Acsl6 or Acsbg1 or Slc27a6

725. HMR 2484
   H+ + o2 + NADPH + eicosatetranoyl coenzyme a → 2 h2o + NADP+ + timnodonyl coenzyme a  (cytosol)
   Genes: Fads2 or Fads1 or Fads3

726. Palmitoyl Coenzyme A Hydrolase
   h2o + timnodonyl coenzyme a → H+ + CoA + 5,8,11,14,17-eicosapentenoic acid  (cytosol)
   Genes: LOC100753222 or LOC100753824 or Acot7 or Baat or LOC100756541 or Them5 or Them4 or LOC100772859 or LOC100773433 or LOC118238884

727. fatty-acid--CoA ligase
   atp c10h12n5o13p3 + CoA + 5,8,11,14,17-eicosapentenoic acid → amp c10h12n5o7p + diphosphate + timnodonyl coenzyme a  (cytosol)
   Genes: Acsl1 or Acsl3 or Acsl4 or Acsl5 or Acsl6 or Acsbg1 or Slc27a6

728. RE3120
   H+ + timnodonyl coenzyme a + malonyl coa c24h33n7o19p3s → co2 + CoA + 3-oxo-docosa-7,10,13,16,19-all-cis-pentaenoyl-coa  (cytosol)
   Genes: Elovl4 or LOC100763438 or Elovl5 or Elovl2

729. RE3121
   H+ + NADPH + 3-oxo-docosa-7,10,13,16,19-all-cis-pentaenoyl-coa ⇌ NADP+ + 3(s)-hydroxy-docosa-7,10,13,16,19-all-cis-pentaenoyl-coa  (cytosol)

730. RE3122
   3(s)-hydroxy-docosa-7,10,13,16,19-all-cis-pentaenoyl-coa ⇌ h2o + 2-trans-7,10,13,16,19-all-cis-docosahexaenoyl-coa  (cytosol)

731. RE3119
   H+ + NADPH + 2-trans-7,10,13,16,19-all-cis-docosahexaenoyl-coa ⇌ NADP+ + clupanodonyl coa  (cytosol)

732. Palmitoyl Coenzyme A Hydrolase
   h2o + clupanodonyl coa → H+ + CoA + clupanodonic acid  (cytosol)
   Genes: LOC100753222 or LOC100753824 or Acot7 or Baat or LOC100756541 or Them5 or Them4 or LOC100772859 or LOC100773433 or LOC118238884

733. fatty-acid--CoA ligase
   atp c10h12n5o13p3 + CoA + clupanodonic acid → amp c10h12n5o7p + diphosphate + clupanodonyl coa  (cytosol)
   Genes: Acsl1 or Acsl3 or Slc27a2 or Slc27a2 or Acsl4 or Acsl6 or LOC100772169 or Acsbg2 or Acsl5 or LOC100773414

734. Prostaglandin-Endoperoxide Synthase
   H+ + 2 o2 + NADPH + 5,8,11,14,17-eicosapentenoic acid → h2o + NADP+ + pgh3  (cytosol)
   Genes: Ptgs2 or Ptgs1 or Tbcb

735. RE3170
   H+ + eicosatetranoyl coenzyme a + malonyl coa c24h33n7o19p3s → co2 + CoA + 3-oxo-docosa-10,13,16,19-all-cis-tetraenoyl-coa  (cytosol)
   Genes: Elovl4 or LOC100763438 or Elovl5 or Elovl2

736. RE3171
   H+ + NADPH + 3-oxo-docosa-10,13,16,19-all-cis-tetraenoyl-coa ⇌ NADP+ + 3(s)-hydroxy-docosa-10,13,16,19-all-cis-tetraenoyl-coa  (cytosol)

737. RE3172
   3(s)-hydroxy-docosa-10,13,16,19-all-cis-tetraenoyl-coa ⇌ h2o + trans,cis,cis,cis,cis-2,10,13,16,19-docosapentaenoyl-coa  (cytosol)

738. RE3169
   H+ + NADPH + trans,cis,cis,cis,cis-2,10,13,16,19-docosapentaenoyl-coa ⇌ NADP+ + all-cis-10,13,16,19-docosatetraenoyl-coa  (cytosol)

739. Long-Chain-Fatty-Acid Coenzyme A Ligase
   atp c10h12n5o13p3 + CoA + 10z,13z,16z,19z-docosatetraenoic acid ⇌ amp c10h12n5o7p + diphosphate + all-cis-10,13,16,19-docosatetraenoyl-coa  (cytosol)
   Genes: Acsl4 or Acsbg1 or Acsl3 or Acsbg2 or Slc27a2 or Acsl1 or Acsl6 or Acsl5

740. Palmitoyl Coenzyme A Hydrolase
   h2o + all-cis-10,13,16,19-docosatetraenoyl-coa → H+ + CoA + 10z,13z,16z,19z-docosatetraenoic acid  (cytosol)
   Genes: LOC100753222 or LOC100753824 or Acot7 or Baat or LOC100756541 or Them5 or Them4 or LOC100772859 or LOC100773433 or LOC118238884

741. RE3174
   H+ + malonyl coa c24h33n7o19p3s + all-cis-10,13,16,19-docosatetraenoyl-coa → co2 + CoA + 3-oxo-tetracosa-12,15,18,21-all-cis-tetraenoyl-coa  (cytosol)
   Genes: Elovl4 or LOC100763438 or Elovl5 or Elovl2

742. Very-Long-Chain 3-Oxoacyl Coenzyme A Synthase
   H+ + (9Z,12Z,15Z-Octadecatrienoyl) coenzyme A + malonyl coa c24h33n7o19p3s → co2 + CoA + 3-oxoeicosa-cis,cis,cis-11,14,17-trienoyl coenzyme a  (cytosol)
   Genes: Elovl5 or Elovl1 or Elovl4 or Elovl3 or Elovl7 or LOC100763438 or Elovl2

743. Very-Long-Chain 3-Oxoacyl Coenzyme A Reductase
   H+ + NADPH + 3-oxoeicosa-cis,cis,cis-11,14,17-trienoyl coenzyme a → NADP+ + (3s)-hydroxy-eicosa-cis,cis,cis-11,14,17-trienoyl coenzyme a  (cytosol)
   Genes: Hsd17b12

744. Very-Long-Chain (3R)-3-Hydroxyacyl Coenzyme A Dehydratase
   (3s)-hydroxy-eicosa-cis,cis,cis-11,14,17-trienoyl coenzyme a → h2o + trans,cis,cis,cis-2,11,14,17-eicosatetraenoyl coenzyme a  (cytosol)
   Genes: Hacd3 or Higd2a or Hacd1 or Hacd4 or Hacd2

745. Very-Long-Chain Enoyl Coenzyme A Reductase
   H+ + NADPH + trans,cis,cis,cis-2,11,14,17-eicosatetraenoyl coenzyme a → NADP+ + 11z,14z,17z-eicosatrienoyl coenzyme a  (cytosol)
   Genes: Tecr or Tecrl

746. Long-Chain-Fatty-Acid Coenzyme A Ligase
   atp c10h12n5o13p3 + CoA + 11z,14z,17z-eicosatrienoic acid ⇌ amp c10h12n5o7p + diphosphate + 11z,14z,17z-eicosatrienoyl coenzyme a  (cytosol)
   Genes: Acsl4 or Acsbg1 or Acsl3 or Acsbg2 or Slc27a2 or Acsl1 or Acsl6 or Acsl5

747. Palmitoyl Coenzyme A Hydrolase
   h2o + 11z,14z,17z-eicosatrienoyl coenzyme a → H+ + CoA + 11z,14z,17z-eicosatrienoic acid  (cytosol)
   Genes: LOC100753222 or LOC100753824 or Acot7 or Baat or LOC100756541 or Them5 or Them4 or LOC100772859 or LOC100773433 or LOC118238884

748. Very-Long-Chain 3-Oxoacyl Coenzyme A Synthase
   H+ + malonyl coa c24h33n7o19p3s + 11z,14z,17z-eicosatrienoyl coenzyme a → co2 + CoA + 3-oxo-docosa-13,16,19-all-cis-trienoyl coenzyme a  (cytosol)
   Genes: Elovl5 or Elovl1 or Elovl4 or Elovl3 or Elovl7 or LOC100763438 or Elovl2

749. Very-Long-Chain 3-Oxoacyl Coenzyme A Reductase
   H+ + NADPH + 3-oxo-docosa-13,16,19-all-cis-trienoyl coenzyme a → NADP+ + 3(s)-hydroxy-docosa-13,16,19-all-cis-trienoyl coenzyme a  (cytosol)
   Genes: Hsd17b12

750. Very-Long-Chain (3R)-3-Hydroxyacyl Coenzyme A Dehydratase
   3(s)-hydroxy-docosa-13,16,19-all-cis-trienoyl coenzyme a → h2o + trans,cis,cis,cis-2,13,16,19-docosatetraenoyl coenzyme a  (cytosol)
   Genes: Hacd3 or Higd2a or Hacd1 or Hacd4 or Hacd2

751. Very-Long-Chain Enoyl Coenzyme A Reductase
   H+ + NADPH + trans,cis,cis,cis-2,13,16,19-docosatetraenoyl coenzyme a → NADP+ + 13z,16z,19z-docosatrienoyl coenzyme a  (cytosol)
   Genes: Tecr or Tecrl

752. Long-Chain-Fatty-Acid Coenzyme A Ligase
   atp c10h12n5o13p3 + CoA + 13z,16z,19z-docosatrienoic acid ⇌ amp c10h12n5o7p + diphosphate + 13z,16z,19z-docosatrienoyl coenzyme a  (cytosol)
   Genes: Acsl4 or Acsbg1 or Acsl3 or Acsbg2 or Slc27a2 or Acsl1 or Acsl6 or Acsl5

753. Palmitoyl Coenzyme A Hydrolase
   h2o + 13z,16z,19z-docosatrienoyl coenzyme a → H+ + CoA + 13z,16z,19z-docosatrienoic acid  (cytosol)
   Genes: LOC100753222 or LOC100753824 or Acot7 or Baat or LOC100756541 or Them5 or Them4 or LOC100772859 or LOC100773433 or LOC118238884

754. acyl-coenzyme A thioesterase (n-C18:1CoA)
   h2o + cis-vaccenoyl CoA → H+ + CoA + vaccenic acid  (cytosol)
   Genes: Acot7 or Acot11 or Acot13 or Acot12 or Them4

755. fatty-acid--CoA ligase (n-C18:12)
   atp c10h12n5o13p3 + CoA + vaccenic acid → amp c10h12n5o7p + diphosphate + cis-vaccenoyl CoA  (cytosol)
   Genes: Acsl1 or Acsl3 or Acsbg1 or Acsl4 or Acsl6 or LOC100772169 or Acsbg2 or Acsl5 or LOC100773414 or Slc27a3

756. Very-Long-Chain 3-Oxoacyl Coenzyme A Synthase
   H+ + cis-vaccenoyl CoA + malonyl coa c24h33n7o19p3s → co2 + CoA + (13Z)-3-oxoicosenoyl-CoA(4-)  (cytosol)
   Genes: Elovl5 or Elovl1 or Elovl4 or Elovl3 or Elovl7 or LOC100763438 or Elovl2

757. Very-Long-Chain 3-Oxoacyl Coenzyme A Reductase
   H+ + NADPH + (13Z)-3-oxoicosenoyl-CoA(4-) → NADP+ + 3(s)-hydroxy-13-cis-eicosenoyl coenzyme a  (cytosol)
   Genes: Hsd17b12

758. Very-Long-Chain (3R)-3-Hydroxyacyl Coenzyme A Dehydratase
   3(s)-hydroxy-13-cis-eicosenoyl coenzyme a → h2o + trans,cis-2,13-eicosadienoyl coenzyme a  (cytosol)
   Genes: Hacd3 or Higd2a or Hacd1 or Hacd4 or Hacd2

759. Very-Long-Chain Enoyl Coenzyme A Reductase
   H+ + NADPH + trans,cis-2,13-eicosadienoyl coenzyme a → NADP+ + 13z-eicosenoyl coenzyme a  (cytosol)
   Genes: Tecr or Tecrl

760. Long-Chain-Fatty-Acid Coenzyme A Ligase
   atp c10h12n5o13p3 + CoA + 13z-eicosenoic acid ⇌ amp c10h12n5o7p + diphosphate + 13z-eicosenoyl coenzyme a  (cytosol)
   Genes: Acsl4 or Acsbg1 or Acsl3 or Acsbg2 or Slc27a2 or Acsl1 or Acsl6 or Acsl5

761. Palmitoyl Coenzyme A Hydrolase
   h2o + 13z-eicosenoyl coenzyme a → H+ + CoA + 13z-eicosenoic acid  (cytosol)
   Genes: LOC100753222 or LOC100753824 or Acot7 or Baat or LOC100756541 or Them5 or Them4 or LOC100772859 or LOC100773433 or LOC118238884

762. Desaturation of Myristic Acid to 9-Tetradecenoic Acid
   H+ + NADH + o2 + tetradecanoyl-coa (n-c14:0coa) → 2 h2o + NAD+ + tetradecenoyl coenzyme a (n-c14:1)  (cytosol)
   Genes: Fads2

763. Hydrolysis of Fatty Acyl Coenzyme A (14:1)
   h2o + tetradecenoyl coenzyme a (n-c14:1) → H+ + CoA + 9e-tetradecenoic acid (n-c14:1)  (cytosol)
   Genes: LOC100761464

764. Long-Chain-Fatty-Acid Coenzyme A Ligase
   atp c10h12n5o13p3 + CoA + 9e-tetradecenoic acid (n-c14:1) ⇌ amp c10h12n5o7p + diphosphate + 9e-tetradecenoyl coenzyme a  (cytosol)
   Genes: Acsl4 or Acsbg1 or Acsl3 or Acsbg2 or Slc27a2 or Acsl1 or Acsl6 or Acsl5

765. Palmitoyl Coenzyme A Hydrolase
   h2o + 9e-tetradecenoyl coenzyme a → H+ + CoA + 9e-tetradecenoic acid (n-c14:1)  (cytosol)
   Genes: LOC100753222 or LOC100753824 or Acot7 or Baat or LOC100756541 or Them5 or Them4 or LOC100772859 or LOC100773433 or LOC118238884

766. acyl-CoA thioesterase (C14:0)
   h2o + tetradecanoyl-coa (n-c14:0coa) → H+ + CoA + tetradecanoate (n-c14:0)  (cytosol)
   Genes: Acot7 or Acot11 or Acot13 or LOC100773433

767. fatty-acid--CoA ligase (tetradecanoate)
   atp c10h12n5o13p3 + CoA + tetradecanoate (n-c14:0) → amp c10h12n5o7p + diphosphate + tetradecanoyl-coa (n-c14:0coa)  (cytosol)
   Genes: Acsl3

768. Stearoyl Coenzyme A 9-Desaturase
   H+ + o2 + NADPH + tetradecanoyl-coa (n-c14:0coa) → 2 h2o + NADP+ + cis-7-tetradecenoyl-CoA  (cytosol)
   Genes: LOC100750890 or Scd5

769. Long-Chain-Fatty-Acid Coenzyme A Ligase
   atp c10h12n5o13p3 + CoA + 7z-tetradecenoic acid ⇌ amp c10h12n5o7p + diphosphate + cis-7-tetradecenoyl-CoA  (cytosol)
   Genes: Acsl4 or Acsbg1 or Acsl3 or Acsbg2 or Slc27a2 or Acsl1 or Acsl6 or Acsl5